Retinol metabolism in Lacticaseibacillus rhamnosus
Subsystem of Lactobacillus rhamnosus L31 (Tjmoutinho/Lactobacillus), a genome-scale metabolic model of Lacticaseibacillus rhamnosus. It holds 4 reactions and 3 genes.
The model file names no subsystems; reactions are grouped by the subsystem or pathway that their identifiers have in BiGG, VMH, KEGG or MetaCyc, so a group may be only a fragment of its pathway.

1. Palmitoyl-CoA:retinol O-acyltransferase (rxn01701_c), EC 2.3.1.76
   Palmitoyl-CoA + Retinol <=> CoA + Retinol palmitate  (cytosol)
   Genes: 1390386_._3_._peg_._179

2. Acyl-CoA:retinol O-acyltransferase (rxn06160_c), EC 2.3.1.76
   Retinol + Acyl-CoA <=> CoA + H+ + Retinyl ester  (cytosol)
   Genes: 1390386_._3_._peg_._179

3. Retinol:NAD+ oxidoreductase (rxn01530_c), EC 1.1.1.1, 1.1.1.105
   NAD + Retinol <=> NADH + H+ + Retinal  (cytosol)
   Genes: 1390386_._3_._peg_._1828 or 1390386_._3_._peg_._2785

4. Palmitoyl-CoA:retinol O-acyltransferase (rxn11892_c), EC 2.3.1.76
   Palmitoyl-CoA + 11-cis-Retinol <=> CoA + 11-cis-Retinyl palmitate  (cytosol)
   Genes: 1390386_._3_._peg_._179

Genes: 1390386_._3_._peg_._179, 1390386_._3_._peg_._1828, 1390386_._3_._peg_._2785